De Novo Triacylglycerol Biosynthesis TG(10:0/16:0/17:0) (SMP0108458, PW109500)

Organism: Bos taurus
Category: Metabolic

Summary:
A triglyceride (TG, triacylglycerol, TAG, or triacylglyceride) is an ester derived from glycerol and three fatty acids. Triglycerides are the main constituents of body fat in humans and other animals, as well as vegetable fat. They are also present in the blood to enable the bidirectional transference of adipose fat and blood glucose from the liver, and are a major component of human skin oils (Wikipedia). De novo biosynthesis of triglycerides is also known as the phosphatidic acid pathway, and it is mainly associated with the liver and adipose tissue. All membrane-localized enzymes are coloured dark green in the image. First, dihydroxyacetone phosphate (or glycerone phosphate) from glycolysis is used by the cytosolic enzyme glycerol-3-phosphate dehydrogenase [NAD(+)] to synthesize sn-glycerol 3-phosphate. Second, the mitochondrial outer membrane enzyme glycerol-3-phosphate acyltransferase esterifies an acyl-group to the sn-1 position of sn-glycerol 3-phosphate to form 1-acyl-sn-glycerol 3-phosphate (lysophosphatidic acid or LPA). The next three steps are localized to the endoplasmic reticulum membrane. The enzyme 1-acyl-sn-glycerol-3-phosphate acyltransferase converts LPA into phosphatidic acid (1,2-diacyl-sn-glycerol 3-phosphate) by esterifying an acyl-group to the sn-2 position of the glycerol backbone. Next, magnesium-dependent phosphatidate phosphatase catalyzes the conversion of phosphatidic acid into diacylglycerol. Last, the enzyme diacylglycerol O-acyltransferase synthesizes triacylglycerol from diacylglycerol and a fatty acyl-CoA.

Steps:
1. NADH + Dihydroxyacetone phosphate + Hydrogen Ion => NAD + Glycerol 3-phosphate; catalyst: Glycerol-3-phosphate dehydrogenase [NAD(+)], cytoplasmic (GPD1)
2. Decanoyl-CoA + Glycerol 3-phosphate => Coenzyme A + LPA(10:0/0:0); catalyst: Dihydroxyacetone phosphate acyltransferase (GNPAT)
3. Transport: LPA(10:0/0:0) [Mitochondrial Outer Membrane] => LPA(10:0/0:0) [Endoplasmic Reticulum Membrane]
4. Palmityl-CoA + LPA(10:0/0:0) => Coenzyme A + PA(10:0/16:0); catalyst: 1-acyl-sn-glycerol-3-phosphate acyltransferase alpha (AGPAT1)
5. Water + PA(10:0/16:0) => DG(10:0/16:0/0:0) + Phosphate; catalyst: Lipin 1 (LPIN1)
6. DG(10:0/16:0/0:0) + Heptadecanoyl-CoA => Coenzyme A + TG(10:0/16:0/17:0); catalyst: Diacylglycerol O-acyltransferase 1 (DGAT1)

Linked pathways:
Glycolysis via Dihydroxyacetone phosphate

Proteins:
Glycerol-3-phosphate dehydrogenase [NAD(+)], cytoplasmic (GPD1, Q5EA88); Dihydroxyacetone phosphate acyltransferase (GNPAT, A4IF87); Lipin 1 (LPIN1, E1BPE8); Diacylglycerol O-acyltransferase 1 (DGAT1, Q8MK44); 1-acyl-sn-glycerol-3-phosphate acyltransferase alpha (AGPAT1, Q95JH2)

Metabolites:
Coenzyme A; DG(10:0/16:0/0:0); Decanoyl-CoA; Dihydroxyacetone phosphate; Glycerol 3-phosphate; Heptadecanoyl-CoA; Hydrogen Ion; LPA(10:0/0:0); NAD; NADH; PA(10:0/16:0); Palmityl-CoA; Phosphate; TG(10:0/16:0/17:0); Water